De Novo Triacylglycerol Biosynthesis TG(14:0/16:1(9Z)/22:4(7Z,10Z,13Z,16Z)) (SMP0072781, PW073797)

Organism: Bos taurus
Category: Metabolic

Reactions
1. NADH + Dihydroxyacetone phosphate + Hydrogen Ion => NAD + Glycerol 3-phosphate; catalysed by Glycerol-3-phosphate dehydrogenase [NAD(+)], cytoplasmic (GPD1)
2. Tetradecanoyl-CoA + Glycerol 3-phosphate => Coenzyme A + LPA(14:0/0:0); catalysed by Dihydroxyacetone phosphate acyltransferase (GNPAT)
3. Transport: LPA(14:0/0:0) [Mitochondrial Outer Membrane] => LPA(14:0/0:0) [Endoplasmic Reticulum Membrane]
4. LPA(14:0/0:0) + Palmitoleyl-CoA => Coenzyme A + PA(14:0/16:1(9Z)); catalysed by 1-acyl-sn-glycerol-3-phosphate acyltransferase alpha (AGPAT1)
5. Water + PA(14:0/16:1(9Z)) => DG(14:0/16:1(9Z)/0:0) + Phosphate; catalysed by Lipin 1 (LPIN1)
6. DG(14:0/16:1(9Z)/0:0) + Adrenoyl-CoA => Coenzyme A + TG(14:0/16:1(9Z)/22:4(7Z,10Z,13Z,16Z)); catalysed by Diacylglycerol O-acyltransferase 1 (DGAT1)

Linked pathways
Glycolysis via Dihydroxyacetone phosphate

Proteins
Glycerol-3-phosphate dehydrogenase [NAD(+)], cytoplasmic (GPD1, Q5EA88); Dihydroxyacetone phosphate acyltransferase (GNPAT, A4IF87); Lipin 1 (LPIN1, E1BPE8); Diacylglycerol O-acyltransferase 1 (DGAT1, Q8MK44); 1-acyl-sn-glycerol-3-phosphate acyltransferase alpha (AGPAT1, Q95JH2)

Metabolites
Adrenoyl-CoA; Coenzyme A; DG(14:0/16:1(9Z)/0:0); Dihydroxyacetone phosphate; Glycerol 3-phosphate; Hydrogen Ion; LPA(14:0/0:0); NAD; NADH; PA(14:0/16:1(9Z)); Palmitoleyl-CoA; Phosphate; TG(14:0/16:1(9Z)/22:4(7Z,10Z,13Z,16Z)); Tetradecanoyl-CoA; Water

Description
A triglyceride (TG, triacylglycerol, TAG, or triacylglyceride) is an ester derived from glycerol and three fatty acids. Triglycerides are the main constituents of body fat in humans and other animals, as well as vegetable fat. They are also present in the blood to enable the bidirectional transference of adipose fat and blood glucose from the liver, and are a major component of human skin oils (Wikipedia). De novo biosynthesis of triglycerides is also known as the phosphatidic acid pathway, and it is mainly associated with the liver and adipose tissue. All membrane-localized enzymes are coloured dark green in the image. First, dihydroxyacetone phosphate (or glycerone phosphate) from glycolysis is used by the cytosolic enzyme glycerol-3-phosphate dehydrogenase [NAD(+)] to synthesize sn-glycerol 3-phosphate. Second, the mitochondrial outer membrane enzyme glycerol-3-phosphate acyltransferase esterifies an acyl-group to the sn-1 position of sn-glycerol 3-phosphate to form 1-acyl-sn-glycerol 3-phosphate (lysophosphatidic acid or LPA). The next three steps are localized to the endoplasmic reticulum membrane. The enzyme 1-acyl-sn-glycerol-3-phosphate acyltransferase converts LPA into phosphatidic acid (1,2-diacyl-sn-glycerol 3-phosphate) by esterifying an acyl-group to the sn-2 position of the glycerol backbone. Next, magnesium-dependent phosphatidate phosphatase catalyzes the conversion of phosphatidic acid into diacylglycerol. Last, the enzyme diacylglycerol O-acyltransferase synthesizes triacylglycerol from diacylglycerol and a fatty acyl-CoA.